Inositol phosphate metabolism in Helicobacter pylori 2018
Subsystem of Path2Models BMID000000142264, a genome-scale metabolic model of Helicobacter pylori 2018. It holds 1 reaction and 1 gene.
The model assigns no subsystems; reactions are grouped by the KEGG pathway of their KEGG reaction, so a group may be only a fragment of its pathway. Arrows are two-way because the pipeline did not curate directions.

1. D-glyceraldehyde-3-phosphate aldose-ketose-isomerase, EC 5.3.1.1
   glycerone phosphate <=> D-glyceraldehyde 3-phosphate  (intracellular)
   Genes: hp2018_0201